Pathway: Metabolic pathways - Thioclava electrotropha (part 1 of 9)
KEGG pathway tec01100
Organism: Thioclava electrotropha (Prokaryotes > Bacteria > Alphaproteobacteria > Thioclava)
The steps and any description are KEGG's general ones. This genome's genes are matched to them by orthology.
Class: Pathway map

## Fatty acid biosynthesis, elongation (module M00083, complete in this genome)
1. Acetyl-[acyl-carrier protein] + Malonyl-[acyl-carrier protein] <=> Acetoacetyl-[acp]. Acetyl-[acyl-carrier protein] + Malonyl-[acyl-carrier protein] <=> Acetoacetyl-[acp] + CO2 + Acyl-carrier protein (R04355, EC 2.3.1.179, 2.3.1.41). Catalysed by 3-oxoacyl-[acyl-carrier-protein] synthase I: fabB (AKL02_014365); 3-oxoacyl-[acyl-carrier-protein] synthase II: fabF (AKL02_011680).
2. Acetoacetyl-[acp] <=> (3R)-3-Hydroxybutanoyl-[acyl-carrier protein]. (3R)-3-Hydroxybutanoyl-[acyl-carrier protein] + NADP+ <=> Acetoacetyl-[acp] + NADPH + H+ (R04533, EC 1.1.1.100). Catalysed by 3-oxoacyl-[acyl-carrier protein] reductase: AKL02_001855, AKL02_009460, fabG (AKL02_011700), AKL02_014660, AKL02_017860.
3. (3R)-3-Hydroxybutanoyl-[acyl-carrier protein] <=> But-2-enoyl-[acyl-carrier protein]. (3R)-3-Hydroxybutanoyl-[acyl-carrier protein] <=> But-2-enoyl-[acyl-carrier protein] + H2O (R04428, EC 4.2.1.59). Catalysed by 3-hydroxyacyl-[acyl-carrier protein] dehydratase / trans-2-decenoyl-[acyl-carrier protein] isomerase: fabA (AKL02_014360); 3-hydroxyacyl-[acyl-carrier-protein] dehydratase: fabZ (AKL02_010780).
4. But-2-enoyl-[acyl-carrier protein] <=> Butyryl-[acp]. Butyryl-[acp] + NAD+ <=> But-2-enoyl-[acyl-carrier protein] + NADH + H+ (R04429, EC 1.3.1.9). Catalysed by enoyl-[acyl-carrier protein] reductase I: fabI (AKL02_013630), AKL02_014370. Alternatively: Butyryl-[acp] + NADP+ <=> But-2-enoyl-[acyl-carrier protein] + NADPH + H+ (R04430, EC 1.3.1.10). Catalysed by enoyl-[acyl-carrier protein] reductase I: fabI, AKL02_014370.
5. Butyryl-[acp] + Malonyl-[acyl-carrier protein] <=> 3-Oxohexanoyl-[acp]. Butyryl-[acp] + Malonyl-[acyl-carrier protein] <=> 3-Oxohexanoyl-[acp] + CO2 + Acyl-carrier protein (R04952, EC 2.3.1.179, 2.3.1.41). Catalysed by 3-oxoacyl-[acyl-carrier-protein] synthase I: fabB; 3-oxoacyl-[acyl-carrier-protein] synthase II: fabF.
6. 3-Oxohexanoyl-[acp] <=> (3R)-3-Hydroxyhexanoyl-[acyl-carrier protein]. (3R)-3-Hydroxyhexanoyl-[acyl-carrier protein] + NADP+ <=> 3-Oxohexanoyl-[acp] + NADPH + H+ (R04953, EC 1.1.1.100). Catalysed by 3-oxoacyl-[acyl-carrier protein] reductase: AKL02_001855, AKL02_009460, fabG, AKL02_014660, AKL02_017860.
7. (3R)-3-Hydroxyhexanoyl-[acyl-carrier protein] <=> trans-Hex-2-enoyl-[acp]. (3R)-3-Hydroxyhexanoyl-[acyl-carrier protein] <=> trans-Hex-2-enoyl-[acp] + H2O (R04954, EC 4.2.1.59). Catalysed by 3-hydroxyacyl-[acyl-carrier protein] dehydratase / trans-2-decenoyl-[acyl-carrier protein] isomerase: fabA; 3-hydroxyacyl-[acyl-carrier-protein] dehydratase: fabZ.
8. trans-Hex-2-enoyl-[acp] <=> Hexanoyl-[acp]. Hexanoyl-[acp] + NAD+ <=> trans-Hex-2-enoyl-[acp] + NADH + H+ (R04955, EC 1.3.1.9). Catalysed by enoyl-[acyl-carrier protein] reductase I: fabI, AKL02_014370. Alternatively: Hexanoyl-[acp] + NADP+ <=> trans-Hex-2-enoyl-[acp] + NADPH + H+ (R04956, EC 1.3.1.10). Catalysed by enoyl-[acyl-carrier protein] reductase I: fabI, AKL02_014370.
9. Hexanoyl-[acp] + Malonyl-[acyl-carrier protein] <=> 3-Oxooctanoyl-[acp]. Hexanoyl-[acp] + Malonyl-[acyl-carrier protein] <=> 3-Oxooctanoyl-[acp] + CO2 + Acyl-carrier protein (R04957, EC 2.3.1.179, 2.3.1.41). Catalysed by 3-oxoacyl-[acyl-carrier-protein] synthase I: fabB; 3-oxoacyl-[acyl-carrier-protein] synthase II: fabF.
10. 3-Oxooctanoyl-[acp] <=> (3R)-3-Hydroxyoctanoyl-[acyl-carrier protein]. (3R)-3-Hydroxyoctanoyl-[acyl-carrier protein] + NADP+ <=> 3-Oxooctanoyl-[acp] + NADPH + H+ (R04536, EC 1.1.1.100). Catalysed by 3-oxoacyl-[acyl-carrier protein] reductase: AKL02_001855, AKL02_009460, fabG, AKL02_014660, AKL02_017860.
11. (3R)-3-Hydroxyoctanoyl-[acyl-carrier protein] <=> trans-Oct-2-enoyl-[acp]. (3R)-3-Hydroxyoctanoyl-[acyl-carrier protein] <=> trans-Oct-2-enoyl-[acp] + H2O (R04537, EC 4.2.1.59). Catalysed by 3-hydroxyacyl-[acyl-carrier protein] dehydratase / trans-2-decenoyl-[acyl-carrier protein] isomerase: fabA; 3-hydroxyacyl-[acyl-carrier-protein] dehydratase: fabZ.
12. trans-Oct-2-enoyl-[acp] <=> Octanoyl-[acp]. Octanoyl-[acp] + NAD+ <=> trans-Oct-2-enoyl-[acp] + NADH + H+ (R04958, EC 1.3.1.9). Catalysed by enoyl-[acyl-carrier protein] reductase I: fabI, AKL02_014370. Alternatively: Octanoyl-[acp] + NADP+ <=> trans-Oct-2-enoyl-[acp] + NADPH + H+ (R04959, EC 1.3.1.10). Catalysed by enoyl-[acyl-carrier protein] reductase I: fabI, AKL02_014370.
13. Octanoyl-[acp] + Malonyl-[acyl-carrier protein] <=> 3-Oxodecanoyl-[acp]. Octanoyl-[acp] + Malonyl-[acyl-carrier protein] <=> 3-Oxodecanoyl-[acp] + CO2 + Acyl-carrier protein (R04960, EC 2.3.1.179, 2.3.1.41). Catalysed by 3-oxoacyl-[acyl-carrier-protein] synthase I: fabB; 3-oxoacyl-[acyl-carrier-protein] synthase II: fabF.
14. 3-Oxodecanoyl-[acp] <=> (3R)-3-Hydroxydecanoyl-[acyl-carrier protein]. (3R)-3-Hydroxydecanoyl-[acyl-carrier protein] + NADP+ <=> 3-Oxodecanoyl-[acp] + NADPH (R04534, EC 1.1.1.100). Catalysed by 3-oxoacyl-[acyl-carrier protein] reductase: AKL02_001855, AKL02_009460, fabG, AKL02_014660, AKL02_017860.
15. (3R)-3-Hydroxydecanoyl-[acyl-carrier protein] <=> trans-Dec-2-enoyl-[acp]. (3R)-3-Hydroxydecanoyl-[acyl-carrier protein] <=> trans-Dec-2-enoyl-[acp] + H2O (R04535, EC 4.2.1.59). Catalysed by 3-hydroxyacyl-[acyl-carrier protein] dehydratase / trans-2-decenoyl-[acyl-carrier protein] isomerase: fabA; 3-hydroxyacyl-[acyl-carrier-protein] dehydratase: fabZ.
16. trans-Dec-2-enoyl-[acp] <=> Decanoyl-[acp]. Decanoyl-[acp] + NAD+ <=> trans-Dec-2-enoyl-[acp] + NADH + H+ (R04961, EC 1.3.1.9). Catalysed by enoyl-[acyl-carrier protein] reductase I: fabI, AKL02_014370. Alternatively: Decanoyl-[acp] + NADP+ <=> trans-Dec-2-enoyl-[acp] + NADPH + H+ (R04962, EC 1.3.1.10). Catalysed by enoyl-[acyl-carrier protein] reductase I: fabI, AKL02_014370.
17. Decanoyl-[acp] + Malonyl-[acyl-carrier protein] <=> 3-Oxododecanoyl-[acp]. Decanoyl-[acp] + Malonyl-[acyl-carrier protein] <=> 3-Oxododecanoyl-[acp] + CO2 + Acyl-carrier protein (R04963, EC 2.3.1.179, 2.3.1.41). Catalysed by 3-oxoacyl-[acyl-carrier-protein] synthase I: fabB; 3-oxoacyl-[acyl-carrier-protein] synthase II: fabF.
18. 3-Oxododecanoyl-[acp] <=> (3R)-3-Hydroxydodecanoyl-[acyl-carrier protein]. (3R)-3-Hydroxydodecanoyl-[acyl-carrier protein] + NADP+ <=> 3-Oxododecanoyl-[acp] + NADPH + H+ (R04964, EC 1.1.1.100). Catalysed by 3-oxoacyl-[acyl-carrier protein] reductase: AKL02_001855, AKL02_009460, fabG, AKL02_014660, AKL02_017860.
19. (3R)-3-Hydroxydodecanoyl-[acyl-carrier protein] <=> trans-Dodec-2-enoyl-[acp]. (3R)-3-Hydroxydodecanoyl-[acyl-carrier protein] <=> trans-Dodec-2-enoyl-[acp] + H2O (R04965, EC 4.2.1.59). Catalysed by 3-hydroxyacyl-[acyl-carrier protein] dehydratase / trans-2-decenoyl-[acyl-carrier protein] isomerase: fabA; 3-hydroxyacyl-[acyl-carrier-protein] dehydratase: fabZ.
20. trans-Dodec-2-enoyl-[acp] <=> Dodecanoyl-[acyl-carrier protein]. Dodecanoyl-[acyl-carrier protein] + NAD+ <=> trans-Dodec-2-enoyl-[acp] + NADH + H+ (R04724, EC 1.3.1.9). Catalysed by enoyl-[acyl-carrier protein] reductase I: fabI, AKL02_014370. Alternatively: Dodecanoyl-[acyl-carrier protein] + NADP+ <=> trans-Dodec-2-enoyl-[acp] + NADPH + H+ (R04725, EC 1.3.1.10). Catalysed by enoyl-[acyl-carrier protein] reductase I: fabI, AKL02_014370.
21. Dodecanoyl-[acyl-carrier protein] + Malonyl-[acyl-carrier protein] <=> 3-Oxotetradecanoyl-[acp]. Dodecanoyl-[acyl-carrier protein] + Malonyl-[acyl-carrier protein] <=> 3-Oxotetradecanoyl-[acp] + CO2 + Acyl-carrier protein (R04726, EC 2.3.1.179, 2.3.1.41). Catalysed by 3-oxoacyl-[acyl-carrier-protein] synthase I: fabB; 3-oxoacyl-[acyl-carrier-protein] synthase II: fabF.
22. 3-Oxotetradecanoyl-[acp] <=> (3R)-3-Hydroxytetradecanoyl-[acyl-carrier protein]. (3R)-3-Hydroxytetradecanoyl-[acyl-carrier protein] + NADP+ <=> 3-Oxotetradecanoyl-[acp] + NADPH + H+ (R04566, EC 1.1.1.100). Catalysed by 3-oxoacyl-[acyl-carrier protein] reductase: AKL02_001855, AKL02_009460, fabG, AKL02_014660, AKL02_017860.
23. (3R)-3-Hydroxytetradecanoyl-[acyl-carrier protein] <=> trans-Tetradec-2-enoyl-[acp]. (3R)-3-Hydroxytetradecanoyl-[acyl-carrier protein] <=> trans-Tetradec-2-enoyl-[acp] + H2O (R04568, EC 4.2.1.59). Catalysed by 3-hydroxyacyl-[acyl-carrier protein] dehydratase / trans-2-decenoyl-[acyl-carrier protein] isomerase: fabA; 3-hydroxyacyl-[acyl-carrier-protein] dehydratase: fabZ.
24. trans-Tetradec-2-enoyl-[acp] <=> Tetradecanoyl-[acp]. Tetradecanoyl-[acp] + NAD+ <=> trans-Tetradec-2-enoyl-[acp] + NADH + H+ (R04966, EC 1.3.1.9). Catalysed by enoyl-[acyl-carrier protein] reductase I: fabI, AKL02_014370. Alternatively: Tetradecanoyl-[acp] + NADP+ <=> trans-Tetradec-2-enoyl-[acp] + NADPH + H+ (R04967, EC 1.3.1.10). Catalysed by enoyl-[acyl-carrier protein] reductase I: fabI, AKL02_014370.
25. Tetradecanoyl-[acp] + Malonyl-[acyl-carrier protein] <=> 3-Oxohexadecanoyl-[acp]. Tetradecanoyl-[acp] + Malonyl-[acyl-carrier protein] <=> 3-Oxohexadecanoyl-[acp] + CO2 + Acyl-carrier protein (R04968, EC 2.3.1.179, 2.3.1.41). Catalysed by 3-oxoacyl-[acyl-carrier-protein] synthase I: fabB; 3-oxoacyl-[acyl-carrier-protein] synthase II: fabF.
26. 3-Oxohexadecanoyl-[acp] <=> (3R)-3-Hydroxypalmitoyl-[acyl-carrier protein]. (3R)-3-Hydroxypalmitoyl-[acyl-carrier protein] + NADP+ <=> 3-Oxohexadecanoyl-[acp] + NADPH + H+ (R04543, EC 1.1.1.100). Catalysed by 3-oxoacyl-[acyl-carrier protein] reductase: AKL02_001855, AKL02_009460, fabG, AKL02_014660, AKL02_017860.
27. (3R)-3-Hydroxypalmitoyl-[acyl-carrier protein] <=> trans-Hexadec-2-enoyl-[acp]. (3R)-3-Hydroxypalmitoyl-[acyl-carrier protein] <=> trans-Hexadec-2-enoyl-[acp] + H2O (R04544, EC 4.2.1.59). Catalysed by 3-hydroxyacyl-[acyl-carrier protein] dehydratase / trans-2-decenoyl-[acyl-carrier protein] isomerase: fabA; 3-hydroxyacyl-[acyl-carrier-protein] dehydratase: fabZ.
28. trans-Hexadec-2-enoyl-[acp] <=> Hexadecanoyl-[acp]. Hexadecanoyl-[acp] + NAD+ <=> trans-Hexadec-2-enoyl-[acp] + NADH + H+ (R04969, EC 1.3.1.9). Catalysed by enoyl-[acyl-carrier protein] reductase I: fabI, AKL02_014370. Alternatively: Hexadecanoyl-[acp] + NADP+ <=> trans-Hexadec-2-enoyl-[acp] + NADPH + H+ (R04970, EC 1.3.1.10). Catalysed by enoyl-[acyl-carrier protein] reductase I: fabI, AKL02_014370.

## Ethylmalonyl pathway (module M00373, complete in this genome)
1. Acetyl-CoA <=> Acetoacetyl-CoA. 2 Acetyl-CoA <=> CoA + Acetoacetyl-CoA (R00238, EC 2.3.1.16, 2.3.1.9). Catalysed by acetyl-CoA C-acetyltransferase: AKL02_000915, AKL02_001015, AKL02_008360, AKL02_016740, AKL02_016995, AKL02_018870.
2. Acetoacetyl-CoA <=> (R)-3-Hydroxybutanoyl-CoA. (R)-3-Hydroxybutanoyl-CoA + NADP+ <=> Acetoacetyl-CoA + NADPH + H+ (R01977, EC 1.1.1.36). Catalysed by acetoacetyl-CoA reductase: AKL02_017000.
3. (R)-3-Hydroxybutanoyl-CoA <=> Crotonoyl-CoA. (R)-3-Hydroxybutanoyl-CoA <=> Crotonoyl-CoA + H2O (R03027, EC 4.2.1.55). Catalysed by 3-hydroxybutyryl-CoA dehydratase: AKL02_007510.
4. Crotonoyl-CoA <=> (2S)-Ethylmalonyl-CoA. (2S)-Ethylmalonyl-CoA + NADP+ <=> Crotonoyl-CoA + CO2 + NADPH + H+ (R09291, EC 1.3.1.85). Catalysed by crotonyl-CoA carboxylase/reductase: ccrA (AKL02_018635).
5. (2S)-Ethylmalonyl-CoA <=> (2R)-Ethylmalonyl-CoA (R09979, EC 5.1.99.1). Catalysed by methylmalonyl-CoA/ethylmalonyl-CoA epimerase: mce (AKL02_016040).
6. (2R)-Ethylmalonyl-CoA <=> (2S)-Methylsuccinyl-CoA (R09292, EC 5.4.99.63). Catalysed by ethylmalonyl-CoA mutase: AKL02_018630.
7. (2S)-Methylsuccinyl-CoA <=> 2-Methylfumaryl-CoA. (2S)-Methylsuccinyl-CoA + Electron-transferring flavoprotein <=> 2-Methylfumaryl-CoA + Reduced electron-transferring flavoprotein (R09293, EC 1.3.8.12). Catalysed by (2S)-methylsuccinyl-CoA dehydrogenase: AKL02_018800.
8. 2-Methylfumaryl-CoA <=> L-erythro-3-Methylmalyl-CoA. L-erythro-3-Methylmalyl-CoA <=> 2-Methylfumaryl-CoA + H2O (R05076, EC 4.2.1.148). Catalysed by 2-methylfumaryl-CoA hydratase: AKL02_005540.
9. L-erythro-3-Methylmalyl-CoA <=> Propanoyl-CoA + Glyoxylate. Propanoyl-CoA + Glyoxylate <=> L-erythro-3-Methylmalyl-CoA (R00934, EC 4.1.3.24). Catalysed by malyl-CoA/(S)-citramalyl-CoA lyase: AKL02_016915.
10. Glyoxylate <=> L-Malyl-CoA. L-Malyl-CoA <=> Acetyl-CoA + Glyoxylate (R00473, EC 4.1.3.24). Catalysed by malyl-CoA/(S)-citramalyl-CoA lyase: AKL02_016915.
11. L-Malyl-CoA <=> (S)-Malate. L-Malyl-CoA + H2O <=> (S)-Malate + CoA (R10612, EC 3.1.2.30). Catalysed by (3S)-malyl-CoA thioesterase: AKL02_005525.
12. From the product of step 9: Propanoyl-CoA <=> (S)-Methylmalonyl-CoA. ATP + Propanoyl-CoA + HCO3- <=> ADP + Orthophosphate + (S)-Methylmalonyl-CoA (R01859, EC 6.4.1.3). Catalysed by propionyl-CoA carboxylase alpha subunit: AKL02_012760; propionyl-CoA carboxylase beta subunit: AKL02_012785.
13. (S)-Methylmalonyl-CoA <=> (R)-Methylmalonyl-CoA. (R)-Methylmalonyl-CoA <=> (S)-Methylmalonyl-CoA (R02765, EC 5.1.99.1). Catalysed by methylmalonyl-CoA/ethylmalonyl-CoA epimerase: mce.
14. (R)-Methylmalonyl-CoA <=> Succinyl-CoA (R00833, EC 5.4.99.2). Catalysed by methylmalonyl-CoA mutase: scpA (AKL02_012745).

## Catechol meta-cleavage, catechol => acetyl-CoA / 4-methylcatechol => propanoyl-CoA (module M00569, complete in this genome)
1. Catechol <=> 2-Hydroxymuconate semialdehyde. Catechol + Oxygen <=> 2-Hydroxymuconate semialdehyde (R00816, EC 1.13.11.2). Catalysed by catechol 2,3-dioxygenase: AKL02_011190.
2. 2-Hydroxymuconate semialdehyde <=> 2-Hydroxymuconate. 2-Hydroxymuconate semialdehyde + NAD+ + H2O <=> 2-Hydroxymuconate + NADH + H+ (R02762, EC 1.2.1.85). Catalysed by aminomuconate-semialdehyde/2-hydroxymuconate-6-semialdehyde dehydrogenase: AKL02_008250.
3. 2-Hydroxymuconate <=> gamma-Oxalocrotonate (R03966, EC 5.3.2.6). Catalysed by 4-oxalocrotonate tautomerase: AKL02_008240.
4. gamma-Oxalocrotonate <=> 2-Hydroxy-2,4-pentadienoate. gamma-Oxalocrotonate <=> 2-Hydroxy-2,4-pentadienoate + CO2 (R02602, EC 4.1.1.77). Catalysed by 2-oxo-3-hexenedioate decarboxylase: dmpH (AKL02_008260).
5. 2-Hydroxy-2,4-pentadienoate <=> 4-Hydroxy-2-oxopentanoate. 2-Hydroxy-2,4-pentadienoate + H2O <=> 4-Hydroxy-2-oxopentanoate (R02601, EC 4.2.1.80). Catalysed by 2-oxopent-4-enoate/cis-2-oxohex-4-enoate hydratase: AKL02_008255.
6. 4-Hydroxy-2-oxopentanoate <=> Pyruvate + Acetaldehyde. Acetaldehyde + Pyruvate <=> 4-Hydroxy-2-oxopentanoate (R00750, EC 4.1.3.39). Catalysed by 4-hydroxy-2-oxovalerate/4-hydroxy-2-oxohexanoate aldolase: dmpG (AKL02_008270).
7. Acetaldehyde <=> Acetyl-CoA. Acetaldehyde + CoA + NAD+ <=> Acetyl-CoA + NADH + H+ (R00228, EC 1.2.1.10). Catalysed by acetaldehyde/propanal dehydrogenase: AKL02_008265.
8. New starting compound: 4-Methylcatechol <=> 2-Hydroxy-5-methyl-cis,cis-muconic semialdehyde. 4-Methylcatechol + Oxygen <=> 2-Hydroxy-5-methyl-cis,cis-muconic semialdehyde (R05295, EC 1.13.11.2). Catalysed by catechol 2,3-dioxygenase: AKL02_011190.
9. 2-Hydroxy-5-methyl-cis,cis-muconic semialdehyde <=> 2-Hydroxy-5-methyl-cis,cis-muconate. 2-Hydroxy-5-methyl-cis,cis-muconic semialdehyde + NAD+ + H2O <=> 2-Hydroxy-5-methyl-cis,cis-muconate + NADH + H+ (R05353, EC 1.2.1.85). Catalysed by aminomuconate-semialdehyde/2-hydroxymuconate-6-semialdehyde dehydrogenase: AKL02_008250.
10. 2-Hydroxy-5-methyl-cis,cis-muconate <=> 2-Oxo-5-methyl-cis-muconate (R05389, EC 5.3.2.6). Catalysed by 4-oxalocrotonate tautomerase: AKL02_008240.
11. 2-Oxo-5-methyl-cis-muconate <=> 2-Hydroxy-cis-hex-2,4-dienoate. 2-Oxo-5-methyl-cis-muconate <=> 2-Hydroxy-cis-hex-2,4-dienoate + CO2 (R05374, EC 4.1.1.77). Catalysed by 2-oxo-3-hexenedioate decarboxylase: dmpH.
12. 2-Hydroxy-cis-hex-2,4-dienoate <=> 4-Hydroxy-2-oxohexanoic acid. 2-Hydroxy-cis-hex-2,4-dienoate + H2O <=> 4-Hydroxy-2-oxohexanoic acid (R05864, EC 4.2.1.132). Catalysed by 2-oxopent-4-enoate/cis-2-oxohex-4-enoate hydratase: AKL02_008255.
13. 4-Hydroxy-2-oxohexanoic acid <=> Pyruvate + Propanal. Propanal + Pyruvate <=> 4-Hydroxy-2-oxohexanoic acid (R05298, EC 4.1.3.43). Catalysed by 4-hydroxy-2-oxovalerate/4-hydroxy-2-oxohexanoate aldolase: dmpG.
14. Propanal <=> Propanoyl-CoA. Propanal + NAD+ + CoA <=> Propanoyl-CoA + NADH + H+ (R09097, EC 1.2.1.87). Catalysed by acetaldehyde/propanal dehydrogenase: AKL02_008265.

## Reductive pentose phosphate cycle (Calvin cycle) (module M00165, complete in this genome)
1. CO2 + D-Ribulose 1,5-bisphosphate <=> 3-Phospho-D-glycerate. D-Ribulose 1,5-bisphosphate + CO2 + H2O <=> 2 3-Phospho-D-glycerate (R00024, EC 4.1.1.39). Catalysed by ribulose-bisphosphate carboxylase large chain: AKL02_010375; ribulose-bisphosphate carboxylase small chain: AKL02_010380.
2. 3-Phospho-D-glycerate <=> 3-Phospho-D-glyceroyl phosphate. ATP + 3-Phospho-D-glycerate <=> ADP + 3-Phospho-D-glyceroyl phosphate (R01512, EC 2.7.2.3). Catalysed by phosphoglycerate kinase: AKL02_011540.
3. 3-Phospho-D-glyceroyl phosphate <=> D-Glyceraldehyde 3-phosphate. D-Glyceraldehyde 3-phosphate + Orthophosphate + NAD+ <=> 3-Phospho-D-glyceroyl phosphate + NADH + H+ (R01061, EC 1.2.1.12). Catalysed by glyceraldehyde 3-phosphate dehydrogenase (phosphorylating): gap (AKL02_007415), gap (AKL02_007425), gap (AKL02_010365), AKL02_014700.
4. D-Glyceraldehyde 3-phosphate <=> Glycerone phosphate (R01015, EC 5.3.1.1). Catalysed by triosephosphate isomerase (TIM): AKL02_007685.
5. D-Glyceraldehyde 3-phosphate + Glycerone phosphate <=> D-Fructose 1,6-bisphosphate. D-Fructose 1,6-bisphosphate <=> Glycerone phosphate + D-Glyceraldehyde 3-phosphate (R01068, EC 4.1.2.13). Catalysed by fructose-bisphosphate aldolase, class I: AKL02_011545; fructose-bisphosphate aldolase, class II: AKL02_010370, AKL02_018090.
6. D-Fructose 1,6-bisphosphate <=> D-Fructose 6-phosphate. D-Fructose 1,6-bisphosphate + H2O <=> D-Fructose 6-phosphate + Orthophosphate (R00762, EC 3.1.3.11). Catalysed by fructose-1,6-bisphosphatase I: AKL02_010350, AKL02_018095; fructose-1,6-bisphosphatase II / sedoheptulose-1,7-bisphosphatase: glpX (AKL02_005845).
7. D-Fructose 6-phosphate + D-Glyceraldehyde 3-phosphate <=> D-Erythrose 4-phosphate + D-Xylulose 5-phosphate (R01067, EC 2.2.1.1). Catalysed by transketolase: tkt (AKL02_006165), tkt (AKL02_010360), AKL02_018010, AKL02_018015, tkt (AKL02_018110).
8. D-Erythrose 4-phosphate + Glycerone phosphate <=> Sedoheptulose 1,7-bisphosphate. Sedoheptulose 1,7-bisphosphate <=> Glycerone phosphate + D-Erythrose 4-phosphate (R01829, EC 4.1.2.13). Catalysed by fructose-bisphosphate aldolase, class I: AKL02_011545; fructose-bisphosphate aldolase, class II: AKL02_010370, AKL02_018090.
9. From the product of step 7: D-Erythrose 4-phosphate + D-Fructose 6-phosphate <=> Sedoheptulose 7-phosphate + D-Glyceraldehyde 3-phosphate. Sedoheptulose 7-phosphate + D-Glyceraldehyde 3-phosphate <=> D-Erythrose 4-phosphate + D-Fructose 6-phosphate (R08575, EC 2.2.1.2). Catalysed by transaldolase: fsa (AKL02_018510).
10. From the product of step 8: Sedoheptulose 1,7-bisphosphate <=> Sedoheptulose 7-phosphate. Sedoheptulose 1,7-bisphosphate + H2O <=> Sedoheptulose 7-phosphate + Orthophosphate (R01845, EC 3.1.3.11, 3.1.3.37). Catalysed by fructose-1,6-bisphosphatase II / sedoheptulose-1,7-bisphosphatase: glpX.
11. Sedoheptulose 7-phosphate + D-Glyceraldehyde 3-phosphate <=> D-Ribose 5-phosphate + D-Xylulose 5-phosphate (R01641, EC 2.2.1.1). Catalysed by transketolase: tkt, AKL02_018010, AKL02_018015.
12. D-Ribose 5-phosphate <=> D-Ribulose 5-phosphate (R01056, EC 5.3.1.6). Catalysed by ribose 5-phosphate isomerase A: rpiA (AKL02_006045).
13. From the product of step 11: D-Xylulose 5-phosphate <=> D-Ribulose 5-phosphate. D-Ribulose 5-phosphate <=> D-Xylulose 5-phosphate (R01529, EC 5.1.3.1). Catalysed by ribulose-phosphate 3-epimerase: AKL02_010395.
14. D-Ribulose 5-phosphate <=> D-Ribulose 1,5-bisphosphate. ATP + D-Ribulose 5-phosphate <=> ADP + D-Ribulose 1,5-bisphosphate (R01523, EC 2.7.1.19). Catalysed by phosphoribulokinase: AKL02_010355.

## Citrate cycle (TCA cycle, Krebs cycle) (module M00009, complete in this genome)
1. Acetyl-CoA + Oxaloacetate <=> Citrate. Citrate + CoA <=> Acetyl-CoA + H2O + Oxaloacetate (R00351, EC 2.3.3.1). Catalysed by citrate synthase: gltA (AKL02_013710).
2. Citrate <=> Isocitrate. Citrate <=> cis-Aconitate + H2O (R01325, EC 4.2.1.3). Catalysed by aconitate hydratase: acnA (AKL02_011830). Then: Isocitrate <=> cis-Aconitate + H2O (R01900, EC 4.2.1.3). Catalysed by aconitate hydratase: acnA. Alternatively: Citrate <=> Isocitrate (R01324, EC 4.2.1.3). Catalysed by aconitate hydratase: acnA.
3. Isocitrate <=> 2-Oxoglutarate. Isocitrate + NADP+ <=> Oxalosuccinate + NADPH + H+ (R01899, EC 1.1.1.42). Catalysed by isocitrate dehydrogenase: AKL02_010620, AKL02_010625. Then: Oxalosuccinate <=> 2-Oxoglutarate + CO2 (R00268, EC 1.1.1.42). Catalysed by isocitrate dehydrogenase: AKL02_010620, AKL02_010625. Alternatively: Isocitrate + NADP+ <=> 2-Oxoglutarate + CO2 + NADPH + H+ (R00267, EC 1.1.1.42). Catalysed by isocitrate dehydrogenase: AKL02_010620, AKL02_010625.
4. 2-Oxoglutarate + Enzyme N6-(lipoyl)lysine => [Dihydrolipoyllysine-residue succinyltransferase] S-succinyldihydrolipoyllysine. 2-Oxoglutarate + Thiamin diphosphate <=> 3-Carboxy-1-hydroxypropyl-ThPP + CO2 (R00621, EC 1.2.4.2). Catalysed by 2-oxoglutarate dehydrogenase E1 component: AKL02_005485. Then: 3-Carboxy-1-hydroxypropyl-ThPP + Enzyme N6-(lipoyl)lysine <=> [Dihydrolipoyllysine-residue succinyltransferase] S-succinyldihydrolipoyllysine + Thiamin diphosphate (R03316, EC 1.2.4.2). Catalysed by 2-oxoglutarate dehydrogenase E1 component: AKL02_005485. Alternatively: 2-Oxoglutarate + Enzyme N6-(lipoyl)lysine <=> [Dihydrolipoyllysine-residue succinyltransferase] S-succinyldihydrolipoyllysine + CO2 (R01700, EC 1.2.4.2). Catalysed by 2-oxoglutarate dehydrogenase E1 component: AKL02_005485.
5. [Dihydrolipoyllysine-residue succinyltransferase] S-succinyldihydrolipoyllysine => Succinyl-CoA + Enzyme N6-(dihydrolipoyl)lysine. Succinyl-CoA + Enzyme N6-(dihydrolipoyl)lysine <=> CoA + [Dihydrolipoyllysine-residue succinyltransferase] S-succinyldihydrolipoyllysine (R02570, EC 2.3.1.61). Catalysed by 2-oxoglutarate dehydrogenase E2 component (dihydrolipoamide succinyltransferase): odhB (AKL02_005480).
6. Enzyme N6-(dihydrolipoyl)lysine <=> Enzyme N6-(lipoyl)lysine. Enzyme N6-(dihydrolipoyl)lysine + NAD+ <=> Enzyme N6-(lipoyl)lysine + NADH + H+ (R07618, EC 1.8.1.4). Catalysed by dihydrolipoyl dehydrogenase: lpdA (AKL02_005470), AKL02_006470, lpdA (AKL02_007890).
7. Succinyl-CoA <=> Succinate. ATP + Succinate + CoA <=> ADP + Orthophosphate + Succinyl-CoA (R00405, EC 6.2.1.5). Catalysed by succinyl-CoA synthetase alpha subunit: sucD (AKL02_005490); succinyl-CoA synthetase beta subunit: sucC (AKL02_005495). Alternatively: Succinyl-CoA + Acetate <=> Acetyl-CoA + Succinate (R10343, EC 2.8.3.18). Catalysed by succinyl-CoA:acetate CoA-transferase: AKL02_008010.
8. Succinate <=> Fumarate. Quinone + Succinate <=> Hydroquinone + Fumarate (R02164, EC 1.3.5.1). Catalysed by succinate dehydrogenase flavoprotein subunit: AKL02_005555; succinate dehydrogenase iron-sulfur subunit: AKL02_005565; succinate dehydrogenase cytochrome b subunit: sdhC (AKL02_005545); succinate dehydrogenase membrane anchor subunit: AKL02_005550.
9. Fumarate <=> (S)-Malate. (S)-Malate <=> Fumarate + H2O (R01082, EC 4.2.1.2). Catalysed by fumarate hydratase, class II: fumC (AKL02_009675).
10. (S)-Malate <=> Oxaloacetate. (S)-Malate + NAD+ <=> Oxaloacetate + NADH + H+ (R00342, EC 1.1.1.37). Catalysed by malate dehydrogenase: AKL02_002845, mdh (AKL02_005510).

## Pentose phosphate pathway (Pentose phosphate cycle) (module M00004, complete in this genome)
1. beta-D-Glucose 6-phosphate <=> D-Glucono-1,5-lactone 6-phosphate. beta-D-Glucose 6-phosphate + NADP+ <=> D-Glucono-1,5-lactone 6-phosphate + NADPH + H+ (R02736, EC 1.1.1.363, 1.1.1.49). Catalysed by glucose-6-phosphate 1-dehydrogenase: zwf (AKL02_013440). Alternatively: beta-D-Glucose 6-phosphate + NAD+ <=> D-Glucono-1,5-lactone 6-phosphate + NADH + H+ (R10907, EC 1.1.1.363). Catalysed by glucose-6-phosphate 1-dehydrogenase: zwf.
2. D-Glucono-1,5-lactone 6-phosphate <=> 6-Phospho-D-gluconate. D-Glucono-1,5-lactone 6-phosphate + H2O <=> 6-Phospho-D-gluconate (R02035, EC 3.1.1.31). Catalysed by 6-phosphogluconolactonase: pgl (AKL02_013435).
3. 6-Phospho-D-gluconate <=> D-Ribulose 5-phosphate. 6-Phospho-D-gluconate + NADP+ <=> D-Ribulose 5-phosphate + CO2 + NADPH + H+ (R01528, EC 1.1.1.44). Catalysed by 6-phosphogluconate dehydrogenase: gndA (AKL02_004735). Alternatively: 6-Phospho-D-gluconate + NAD+ <=> D-Ribulose 5-phosphate + CO2 + NADH + H+ (R10221, EC 1.1.1.343). Catalysed by 6-phosphogluconate dehydrogenase: gndA.
4. D-Ribulose 5-phosphate <=> D-Xylulose 5-phosphate. Reaction R01529 (AKL02_010395), as in step 13 of module M00165.
5. From the product of step 3: D-Ribulose 5-phosphate <=> D-Ribose 5-phosphate. Reaction R01056 (rpiA), as in step 12 of module M00165.
6. D-Ribose 5-phosphate + D-Xylulose 5-phosphate <=> Sedoheptulose 7-phosphate + D-Glyceraldehyde 3-phosphate. Reaction R01641 (tkt, AKL02_018010, AKL02_018015), as in step 11 of module M00165.
7. Sedoheptulose 7-phosphate + D-Glyceraldehyde 3-phosphate <=> D-Erythrose 4-phosphate + D-Fructose 6-phosphate. Reaction R08575 (fsa), as in step 9 of module M00165.
8. D-Erythrose 4-phosphate + D-Xylulose 5-phosphate <=> D-Fructose 6-phosphate + D-Glyceraldehyde 3-phosphate. Reaction R01067 (tkt, AKL02_018010, AKL02_018015), as in step 7 of module M00165.
9. D-Fructose 6-phosphate <=> alpha-D-Glucose 6-phosphate. alpha-D-Glucose 6-phosphate <=> D-Fructose 6-phosphate (R13199, EC 5.3.1.9). Catalysed by glucose-6-phosphate isomerase: pgi (AKL02_013430).
10. alpha-D-Glucose 6-phosphate <=> beta-D-Glucose 6-phosphate (R02739, EC 5.3.1.9). Catalysed by glucose-6-phosphate isomerase: pgi.

## Valine/isoleucine biosynthesis, pyruvate => valine / 2-oxobutanoate => isoleucine (module M00019, complete in this genome)
1. Pyruvate <=> (S)-2-Acetolactate. (S)-2-Acetolactate + CO2 <=> 2 Pyruvate (R00226, EC 2.2.1.6). Catalysed by acetolactate synthase I/II/III large subunit: AKL02_008395, AKL02_013530; acetolactate synthase I/III small subunit: ilvN (AKL02_013535).
2. (S)-2-Acetolactate <=> 3-Hydroxy-3-methyl-2-oxobutanoic acid (R05071, EC 1.1.1.86). Catalysed by ketol-acid reductoisomerase: ilvC (AKL02_014540).
3. 3-Hydroxy-3-methyl-2-oxobutanoic acid => (R)-2,3-Dihydroxy-3-methylbutanoate. (R)-2,3-Dihydroxy-3-methylbutanoate + NADP+ <=> 3-Hydroxy-3-methyl-2-oxobutanoic acid + NADPH + H+ (R04440, EC 1.1.1.86). Catalysed by ketol-acid reductoisomerase: ilvC.
  Alternative to steps 2-3: (S)-2-Acetolactate => (R)-2,3-Dihydroxy-3-methylbutanoate. (R)-2,3-Dihydroxy-3-methylbutanoate + NADP+ <=> (S)-2-Acetolactate + NADPH + H+ (R04439, EC 1.1.1.86). Catalysed by ketol-acid reductoisomerase: ilvC.
4. (R)-2,3-Dihydroxy-3-methylbutanoate <=> 3-Methyl-2-oxobutanoic acid. (R)-2,3-Dihydroxy-3-methylbutanoate <=> 3-Methyl-2-oxobutanoic acid + H2O (R04441, EC 4.2.1.9). Catalysed by dihydroxy-acid dehydratase: ilvD (AKL02_005090).
5. 3-Methyl-2-oxobutanoic acid <=> L-Valine. L-Valine + 2-Oxoglutarate <=> 3-Methyl-2-oxobutanoic acid + L-Glutamate (R01214, EC 2.6.1.42). Catalysed by branched-chain amino acid aminotransferase: AKL02_013915, AKL02_018555, AKL02_020940.
6. New starting compound: 2-Oxobutanoate <=> (S)-2-Aceto-2-hydroxybutanoate. Pyruvate + 2-Oxobutanoate <=> (S)-2-Aceto-2-hydroxybutanoate + CO2 (R08648, EC 2.2.1.6). Catalysed by acetolactate synthase I/II/III large subunit: AKL02_008395, AKL02_013530; acetolactate synthase I/III small subunit: ilvN.
7. (S)-2-Aceto-2-hydroxybutanoate <=> (R)-3-Hydroxy-3-methyl-2-oxopentanoate (R05069, EC 1.1.1.86). Catalysed by ketol-acid reductoisomerase: ilvC.
8. (R)-3-Hydroxy-3-methyl-2-oxopentanoate => (R)-2,3-Dihydroxy-3-methylpentanoate. (R)-2,3-Dihydroxy-3-methylpentanoate + NADP+ <=> (R)-3-Hydroxy-3-methyl-2-oxopentanoate + NADPH + H+ (R05068, EC 1.1.1.86). Catalysed by ketol-acid reductoisomerase: ilvC.
9. (R)-2,3-Dihydroxy-3-methylpentanoate <=> (S)-3-Methyl-2-oxopentanoic acid. (R)-2,3-Dihydroxy-3-methylpentanoate <=> (S)-3-Methyl-2-oxopentanoic acid + H2O (R05070, EC 4.2.1.9). Catalysed by dihydroxy-acid dehydratase: ilvD.
10. (S)-3-Methyl-2-oxopentanoic acid <=> L-Isoleucine. L-Isoleucine + 2-Oxoglutarate <=> (S)-3-Methyl-2-oxopentanoic acid + L-Glutamate (R02199, EC 2.6.1.42). Catalysed by branched-chain amino acid aminotransferase: AKL02_013915, AKL02_018555, AKL02_020940.
